One subsystem of GCA_025148125.1 (dienerlab/2026_strain_course), a genome-scale metabolic model of an organism or community that the file does not name: 11 reactions and 2 genes.

1. L-Aspartate:2-oxoglutarate aminotransferase, EC 2.6.1.1, 2.6.1.57, 2.6.1.27
   2-Oxoglutarate + L-Aspartate ⇌ L-Glutamate + Oxaloacetate  (cytosol)
   Genes: CP102267_1_3546 or CP102267_1_3565
   KEGG R00355; MetaNetX MNXR96079

2. L-Tryptophan:2-oxoglutarate aminotransferase, EC 2.6.1.1, 2.6.1.57, 2.6.1.27
   2-Oxoglutarate + L-Tryptophan ⇌ L-Glutamate + Indolepyruvate  (cytosol)
   Genes: CP102267_1_3546 or CP102267_1_3565
   KEGG R00684; MetaNetX MNXR104947

3. L-Phenylalanine:2-oxoglutarate aminotransferase, EC 2.6.1.1, 2.6.1.57, 2.6.1.27
   2-Oxoglutarate + L-Phenylalanine ⇌ L-Glutamate + Phenylpyruvate  (cytosol)
   Genes: CP102267_1_3546 or CP102267_1_3565
   MetaNetX MNXR102631

4. L-Tyrosine:2-oxoglutarate aminotransferase, EC 2.6.1.1, 2.6.1.57, 2.6.1.27
   2-Oxoglutarate + L-Tyrosine ⇌ L-Glutamate + p-hydroxyphenylpyruvate  (cytosol)
   Genes: CP102267_1_3546 or CP102267_1_3565
   KEGG R00734; MetaNetX MNXR105000

5. L-Cysteine:2-oxoglutarate aminotransferase, EC 2.6.1.1, 2.6.1.57, 2.6.1.27
   2-Oxoglutarate + L-Cysteine ⇌ L-Glutamate + Mercaptopyruvate  (cytosol)
   Genes: CP102267_1_3546 or CP102267_1_3565
   KEGG R00895, R00896; MetaNetX MNXR96990

6. L-Cysteate:2-oxoglutarate aminotransferase, EC 2.6.1.1, 2.6.1.57, 2.6.1.27
   2-Oxoglutarate + L-Cysteate ⇌ L-Glutamate + 3-Sulfopyruvate  (cytosol)
   Genes: CP102267_1_3546 or CP102267_1_3565
   KEGG R02433; MetaNetX MNXR95161

7. 3-Sulfino-L-alanine:2-oxoglutarate aminotransferase, EC 2.6.1.1, 2.6.1.57, 2.6.1.27
   2-Oxoglutarate + 3-Sulfinoalanine ⇌ L-Glutamate + 3-Sulfinopyruvate  (cytosol)
   Genes: CP102267_1_3546 or CP102267_1_3565
   KEGG R02619; MetaNetX MNXR107620

8. 5-Hydroxy-L-tryptophan:2-oxoglutarate aminotransferase, EC 2.6.1.1, 2.6.1.57, 2.6.1.27
   2-Oxoglutarate + 5-Hydroxy-L-tryptophan ⇌ L-Glutamate + 5-Hydroxyindolepyruvate  (cytosol)
   Genes: CP102267_1_3546 or CP102267_1_3565
   MetaNetX MNXR107675

9. 2-keto-4-methylthiobutyrate transamination, EC 2.6.1.1, 2.6.1.57, 2.6.1.27
   L-Glutamate + 4-methylthio 2-oxobutyrate ⇌ 2-Oxoglutarate + L-Methionine  (cytosol)
   Genes: CP102267_1_3546 or CP102267_1_3565
   KEGG R07396; MetaNetX MNXR95923

10. L-erythro-4-Hydroxyglutamate:2-oxoglutarate aminotransferase, EC 2.6.1.1, 2.6.1.57, 2.6.1.27
   2-Oxoglutarate + (2S,4R)-2-amino-4-hydroxypentanedioate ⇌ L-Glutamate + (2R)-2-hydroxy-4-oxopentanedioate  (cytosol)
   Genes: CP102267_1_3546 or CP102267_1_3565

11. L-arogenate:2-oxoglutarate aminotransferase, EC 2.6.1.1, 2.6.1.57, 2.6.1.27
   Oxaloacetate + Pretyrosine ⇌ L-Aspartate + Prephenate  (cytosol)
   Genes: CP102267_1_3546 or CP102267_1_3565
   KEGG R01731; MetaNetX MNXR107146

Genes: CP102267_1_3546, CP102267_1_3565

Subsystem: L-phenylalanine degradation II (anaerobic)